Nitrogen metabolism - Brevibacillus sp. WF146
KEGG pathway brew00910
Organism: Brevibacillus sp. WF146 (Prokaryotes > Bacteria > Bacilli > Brevibacillus)
Projected from a reference pathway through KEGG orthologs, so not all of it need apply to this organism.
Only part of this genome's gene assignments is listed here.
Class: Metabolism > Energy metabolism

[Reactions]
  Ammonia => L-Glutamine. ATP + L-Glutamate + Ammonia <=> ADP + Orthophosphate + L-Glutamine (R00253, EC 6.3.1.2). Catalysed by glutamine synthetase: glnA (A6764_11330).
